Tyrosine metabolism in Microcystis aeruginosa PCC 9807
Subsystem of Microcystis_aeruginosa_PCC_9807_net_KBase_model (jackmeersman/ComputationalBiologyResearch), a genome-scale metabolic model of Microcystis aeruginosa PCC 9807. It holds 4 reactions and 4 genes.
The model file names no subsystems; reactions are grouped by the subsystem or pathway that their identifiers have in BiGG, VMH, KEGG or MetaCyc, so a group may be only a fragment of its pathway.

- 2-Hydroxyhepta-2,4-dienedioate -> 2-Oxohept-3-enedioate in the cytosol_0. rxn02885 (EC 5.3.2.M1, 5.3.3.-), encoded by kb|g.24954.CDS.3780.
- H+ + L-Tyrosine -> CO2 + Tyramine in the cytosol_0. L tyrosine carboxy lyase tyramine forming (EC 4.1.1.25, 4.1.1.28), encoded by kb|g.24954.CDS.1940.
- H+ + L-Dopa <-> CO2 + Dopamine in the cytosol_0. 3 4 Dihydroxy L phenylalanine carboxy lyase (EC 4.1.1.25, 4.1.1.28), encoded by kb|g.24954.CDS.1940.
- NAD + 3,4-Dihydroxyphenylethyleneglycol <-> NADH + H+ + 3,4-Dihydroxymandelaldehyde in the cytosol_0. 3,4-Dihydroxyphenylethyleneglycol:NAD+ oxidoreductase (EC 1.1.1.1), encoded by kb|g.24954.CDS.40 or kb|g.24954.CDS.147.

Genes: kb|g.24954.CDS.3780, kb|g.24954.CDS.1940, kb|g.24954.CDS.40, kb|g.24954.CDS.147